phaeogem Ectocarpus sp3 FEMALE: 3-hydroxypropanoate/4-hydroxybutanate cycle
Organism: Ectocarpus
7 reactions and 34 genes.

reaction | equation | compartment | EC | gene rule | PMID
ACETYL-COA-ACETYLTRANSFER-RXN: acetyl-CoA C-acetyltransferase | 2 acetyl-CoA ⇌ acetoacetyl-CoA + CoA | cytosol | - | (Ecto_sp3_F_contig4990_12470_1) or (Ecto_sp3_F_contig3257_9408_1) or (Ecto_sp3_F_contig3874_10567_1) or (Ecto_sp3_F_contig1393_2885_1) or (Ecto_sp3_F_contig3467_9823_1) or (Ecto_sp3_F_contig35337_9960_1) | -
RXN-11662: (S)-3-Hydroxybutanoyl-CoA:NAD+ oxidoreductase | (S)-3-hydroxybutanoyl-CoA + NAD+ ⇌ acetoacetyl-CoA + NADH + H+ | cytosol | - | (Ecto_sp3_F_contig1999_5918_1) or (Ecto_sp3_F_contig1477_3390_1) or (Ecto_sp3_F_contig1393_2885_1) or (Ecto_sp3_F_contig3874_10567_1) or (Ecto_sp3_F_contig1486_3444_1) or (Ecto_sp3_F_contig6414_14471_1) or (Ecto_sp3_F_contig1227_1824_1) or (Ecto_sp3_F_contig1998_5912_1) | -
METHYLMALONYL-COA-MUT-RXN: (R)-2-Methyl-3-oxopropanoyl-CoA CoA-carbonylmutase | (R)-methylmalonyl-CoA ⇌ succinyl-CoA | cytosol | - | (Ecto_sp3_F_contig1315_2407_1 and Ecto_sp3_F_contig37181_10289_1) or (Ecto_sp3_F_contig1315_2407_1) | -
PROPIONYL-COA-CARBOXY-RXN: Propanoyl-CoA:carbon-dioxide ligase (ADP-forming) | ATP + propanoyl-CoA + hydrogencarbonate ⇌ H+ + (S)-methylmalonyl-CoA + phosphate + ADP | cytosol | - | (Ecto_sp3_F_contig1633_4279_1) or (Ecto_sp3_F_contig703_15122_1) or (Ecto_sp3_F_contig1804_5103_1) or (Ecto_sp3_F_contig1804_5103_1 and Ecto_sp3_F_contig21825_6570_1) or (Ecto_sp3_F_contig37760_10385_1) or (Ecto_sp3_F_contig703_15122_1 and Ecto_sp3_F_contig37760_10385_1) or (Ecto_sp3_F_contig21825_6570_1) | -
RXN0-5224: Carbonic acid hydro-lyase | hydrogencarbonate + H+ ⇌ CO2 + H2O | cytosol | - | (Ecto_sp3_F_contig223_6743_1) or (Ecto_sp3_F_contig411_10978_1) or (Ecto_sp3_F_contig1094_840_1) or (Ecto_sp3_F_contig16078_4145_1) or (Ecto_sp3_F_contig518_12769_1) or (Ecto_sp3_F_contig518_12769_1 and Ecto_sp3_F_contig223_6743_1) | -
BIOTIN-CARBOXYL-RXN: biotin carboxylase | hydrogencarbonate + a [biotin carboxyl-carrier-protein dimer]-N6-biotinyl-L-lysine + ATP → phosphate + a [carboxyl-carrier protein dimer]-N6-carboxybiotinyl-L-lysine + ADP + H+ | cytosol | - | (Ecto_sp3_F_contig11904_1556_1) or (Ecto_sp3_F_contig3045_8950_1) or (Ecto_sp3_F_contig592_13858_1) or (Ecto_sp3_F_contig6809_14883_1) or (Ecto_sp3_F_contig16739_4492_1 and Ecto_sp3_F_contig18689_5390_1) or (Ecto_sp3_F_contig18689_5390_1) or (Ecto_sp3_F_contig1633_4279_1) or (Ecto_sp3_F_contig18280_5213_1) or (Ecto_sp3_F_contig13942_2894_1) or (Ecto_sp3_F_contig18879_5453_1) or (Ecto_sp3_F_contig16739_4492_1 and Ecto_sp3_F_contig6809_14883_1 and Ecto_sp3_F_contig18689_5390_1) | -
RXN0-5055 | acetyl-CoA + a [carboxyl-carrier protein dimer]-N6-carboxybiotinyl-L-lysine → malonyl-CoA + a [biotin carboxyl-carrier-protein dimer]-N6-biotinyl-L-lysine | cytosol | - | (Ecto_sp3_F_contig18280_5213_1) or (Ecto_sp3_F_contig18689_5390_1) or (Ecto_sp3_F_contig6809_14883_1) or (Ecto_sp3_F_contig37760_10385_1) or (Ecto_sp3_F_contig1804_5103_1) or (Ecto_sp3_F_contig3_8850_1) or (Ecto_sp3_F_contig703_15122_1) or (Ecto_sp3_F_contig592_13858_1) or (Ecto_sp3_F_contig3045_8950_1) or (Ecto_sp3_F_contig1804_5103_1 and Ecto_sp3_F_contig21825_6570_1) or (Ecto_sp3_F_contig21825_6570_1) or (Ecto_sp3_F_contig703_15122_1 and Ecto_sp3_F_contig37760_10385_1) or (Ecto_sp3_F_contig16739_4492_1 and Ecto_sp3_F_contig6809_14883_1 and Ecto_sp3_F_contig18689_5390_1) or (Ecto_sp3_F_contig18879_5453_1) or (Ecto_sp3_F_contig16739_4492_1 and Ecto_sp3_F_contig18689_5390_1) | -

Genes: Ecto_sp3_F_contig4990_12470_1, Ecto_sp3_F_contig3257_9408_1, Ecto_sp3_F_contig3874_10567_1, Ecto_sp3_F_contig1393_2885_1, Ecto_sp3_F_contig3467_9823_1, Ecto_sp3_F_contig35337_9960_1, Ecto_sp3_F_contig11904_1556_1, Ecto_sp3_F_contig3045_8950_1, Ecto_sp3_F_contig592_13858_1, Ecto_sp3_F_contig6809_14883_1, Ecto_sp3_F_contig16739_4492_1, Ecto_sp3_F_contig18689_5390_1, Ecto_sp3_F_contig1633_4279_1, Ecto_sp3_F_contig18280_5213_1, Ecto_sp3_F_contig13942_2894_1, Ecto_sp3_F_contig18879_5453_1, Ecto_sp3_F_contig1315_2407_1, Ecto_sp3_F_contig37181_10289_1, Ecto_sp3_F_contig703_15122_1, Ecto_sp3_F_contig1804_5103_1, Ecto_sp3_F_contig21825_6570_1, Ecto_sp3_F_contig37760_10385_1, Ecto_sp3_F_contig1999_5918_1, Ecto_sp3_F_contig1477_3390_1, Ecto_sp3_F_contig1486_3444_1, Ecto_sp3_F_contig6414_14471_1, Ecto_sp3_F_contig1227_1824_1, Ecto_sp3_F_contig1998_5912_1, Ecto_sp3_F_contig3_8850_1, Ecto_sp3_F_contig223_6743_1, Ecto_sp3_F_contig411_10978_1, Ecto_sp3_F_contig1094_840_1, Ecto_sp3_F_contig16078_4145_1, Ecto_sp3_F_contig518_12769_1